Biosynthesis of nucleotide sugars - Endosymbiont of Acanthamoeba sp. UWC8
KEGG pathway eaa01250
Organism: Endosymbiont of Acanthamoeba sp. UWC8 (Prokaryotes > Bacteria > Alphaproteobacteria > unclassified Holosporaceae)
Genes are placed on KEGG's reference pathway by orthology. The organism may not use every step.
Class: Pathway map

UDP-MurNAc biosynthesis, Fru-6P => UDP-MurNAc (module M00995, complete in this genome)
Step 1: D-Fructose 6-phosphate => D-Glucosamine 6-phosphate. L-Glutamine + D-Fructose 6-phosphate <=> L-Glutamate + D-Glucosamine 6-phosphate (R00768, EC 2.6.1.16). Catalysed by glutamine---fructose-6-phosphate transaminase (isomerizing): I862_04125.
Step 2: D-Glucosamine 6-phosphate => alpha-D-Glucosamine 1-phosphate. alpha-D-Glucosamine 1-phosphate <=> D-Glucosamine 6-phosphate (R02060, EC 5.4.2.10). Catalysed by phosphoglucosamine mutase: glmM (I862_06180).
Step 3: alpha-D-Glucosamine 1-phosphate => N-Acetyl-alpha-D-glucosamine 1-phosphate. Acetyl-CoA + alpha-D-Glucosamine 1-phosphate <=> CoA + N-Acetyl-alpha-D-glucosamine 1-phosphate (R05332, EC 2.3.1.157). Catalysed by bifunctional UDP-N-acetylglucosamine pyrophosphorylase / glucosamine-1-phosphate N-acetyltransferase: I862_00130.
Step 4: N-Acetyl-alpha-D-glucosamine 1-phosphate => UDP-N-acetyl-alpha-D-glucosamine. UTP + N-Acetyl-alpha-D-glucosamine 1-phosphate <=> Diphosphate + UDP-N-acetyl-alpha-D-glucosamine (R00416, EC 2.7.7.23). Catalysed by bifunctional UDP-N-acetylglucosamine pyrophosphorylase / glucosamine-1-phosphate N-acetyltransferase: I862_00130.
Step 5: UDP-N-acetyl-alpha-D-glucosamine => UDP-N-acetyl-3-(1-carboxyvinyl)-D-glucosamine. Phosphoenolpyruvate + UDP-N-acetyl-alpha-D-glucosamine <=> UDP-N-acetyl-3-(1-carboxyvinyl)-D-glucosamine + Orthophosphate (R00660, EC 2.5.1.7). Catalysed by UDP-N-acetylglucosamine 1-carboxyvinyltransferase: I862_07640.
Step 6: UDP-N-acetyl-3-(1-carboxyvinyl)-D-glucosamine => UDP-N-acetylmuramate. UDP-N-acetylmuramate + NAD+ <=> UDP-N-acetyl-3-(1-carboxyvinyl)-D-glucosamine + NADH + H+ (R03191, EC 1.3.1.98). Catalysed by UDP-N-acetylmuramate dehydrogenase: I862_06190. Alternatively: UDP-N-acetylmuramate + NADP+ <=> UDP-N-acetyl-3-(1-carboxyvinyl)-D-glucosamine + NADPH + H+ (R03192, EC 1.3.1.98). Catalysed by UDP-N-acetylmuramate dehydrogenase: I862_06190.

GDP-Man biosynthesis, Fru-6P => GDP-Man (module M01000, complete in this genome)
Step 1: D-Fructose 6-phosphate <=> D-Mannose 6-phosphate. D-Mannose 6-phosphate <=> D-Fructose 6-phosphate (R00772, EC 5.3.1.8). Catalysed by mannose-1-phosphate guanylyltransferase / mannose-6-phosphate isomerase: I862_07255.
Step 2: D-Mannose 6-phosphate <=> D-Mannose 1-phosphate (R01818, EC 5.4.2.8). Catalysed by phosphomannomutase: I862_02605.
Step 3: D-Mannose 1-phosphate => GDP-mannose. GTP + D-Mannose 1-phosphate <=> Diphosphate + GDP-mannose (R00885, EC 2.7.7.13). Catalysed by mannose-1-phosphate guanylyltransferase / mannose-6-phosphate isomerase: I862_07255.

UDP-GlcA/GalA biosynthesis, UDP-Glc => UDP-GlcA => UDP-GalA (module M00999, complete in this genome)
Step 1: UDP-glucose => UDP-glucuronate. UDP-glucose + H2O + 2 NAD+ <=> UDP-glucuronate + 2 NADH + 2 H+ (R00286, EC 1.1.1.22). Catalysed by UDPglucose 6-dehydrogenase: I862_00260.
Step 2: UDP-glucuronate <=> UDP-D-galacturonate (R01385, EC 5.1.3.6). Catalysed by UDP-glucuronate 4-epimerase: I862_00845.

CMP-KDO biosynthesis, ribulose-5P => CMP-KDO (module M00063, partly present)
Step 1: D-Ribulose 5-phosphate => D-Arabinose 5-phosphate. D-Arabinose 5-phosphate <=> D-Ribulose 5-phosphate (R01530, EC 5.3.1.13). Catalysed by arabinose-5-phosphate isomerase: I862_02210.
Step 2: D-Arabinose 5-phosphate => 3-Deoxy-D-manno-octulosonate 8-phosphate. 3-Deoxy-D-manno-octulosonate 8-phosphate + Orthophosphate <=> Phosphoenolpyruvate + D-Arabinose 5-phosphate + H2O (R03254, EC 2.5.1.55). Catalysed by 2-dehydro-3-deoxyphosphooctonate aldolase (KDO 8-P synthase): I862_01500.
Step 3: 3-Deoxy-D-manno-octulosonate 8-phosphate => 3-Deoxy-D-manno-octulosonate. Reaction R03350. No gene is listed for this step.
Step 4: 3-Deoxy-D-manno-octulosonate => CMP-3-deoxy-D-manno-octulosonate. CTP + 3-Deoxy-D-manno-octulosonate <=> Diphosphate + CMP-3-deoxy-D-manno-octulosonate (R03351, EC 2.7.7.38). Catalysed by 3-deoxy-manno-octulosonate cytidylyltransferase (CMP-KDO synthetase): I862_04635.

UDP-ManNAc3NAcA biosynthesis, UDP-GlcNAc => UDP-ManNAc3NAcA (module M01035, partly present)
Step 1: UDP-N-acetyl-alpha-D-glucosamine => UDP-N-acetyl-2-amino-2-deoxy-D-glucuronate. UDP-N-acetyl-alpha-D-glucosamine + 2 NAD+ + H2O <=> UDP-N-acetyl-2-amino-2-deoxy-D-glucuronate + 2 NADH + 2 H+ (R00421, EC 1.1.1.136). Catalysed by UDP-N-acetyl-D-glucosamine dehydrogenase: I862_07270.
Step 2: UDP-N-acetyl-2-amino-2-deoxy-D-glucuronate => UDP-2-acetamido-2-deoxy-alpha-D-ribo-hex-3-uluronate. Reaction R10140. No gene is listed for this step.
Step 3: UDP-2-acetamido-2-deoxy-alpha-D-ribo-hex-3-uluronate => UDP-2-acetamido-3-amino-2,3-dideoxy-alpha-D-glucuronate. UDP-2-acetamido-2-deoxy-alpha-D-ribo-hex-3-uluronate + L-Glutamate <=> UDP-2-acetamido-3-amino-2,3-dideoxy-alpha-D-glucuronate + 2-Oxoglutarate (R10141, EC 2.6.1.98). Catalysed by UDP-2-acetamido-2-deoxy-ribo-hexuluronate aminotransferase: I862_07280.
Step 4: UDP-2-acetamido-3-amino-2,3-dideoxy-alpha-D-glucuronate => UDP-2,3-diacetamido-2,3-dideoxy-alpha-D-glucuronate. Reaction R10100. No gene is listed for this step.
Step 5: UDP-2,3-diacetamido-2,3-dideoxy-alpha-D-glucuronate <=> UDP-2,3-diacetamido-2,3-dideoxy-alpha-D-mannuronate (R09600, EC 5.1.3.23). Catalysed by UDP-GlcNAc3NAcA epimerase: I862_07330.

UDP-MurNAc biosynthesis, anhMurNAc => UDP-MurNAc (module M00996, partly present)
Step 1: 1,6-Anhydro-N-acetyl-beta-muramate => N-Acetylmuramic acid 6-phosphate. ATP + 1,6-Anhydro-N-acetyl-beta-muramate + H2O <=> ADP + N-Acetylmuramic acid 6-phosphate (R12755, EC 2.7.1.170). Catalysed by anhydro-N-acetylmuramic acid kinase: anmK (I862_06315).
Step 2: N-Acetylmuramic acid 6-phosphate => N-Acetylmuramate. Reaction R11785. No gene is listed for this step.
Step 3: N-Acetylmuramate => N-Acetylmuramic acid alpha-1-phosphate. N-Acetylmuramate + ATP <=> N-Acetylmuramic acid alpha-1-phosphate + ADP (R11024, EC 2.7.1.221). Catalysed by N-acetylmuramate 1-kinase: I862_00685.
Step 4: N-Acetylmuramic acid alpha-1-phosphate => UDP-N-acetylmuramate. N-Acetylmuramic acid alpha-1-phosphate + UTP <=> UDP-N-acetylmuramate + Diphosphate (R11025, EC 2.7.7.99). Catalysed by N-acetyl-alpha-D-muramate 1-phosphate uridylyltransferase: I862_00680.

Further reactions
* UDP-glucose <=> UDP-alpha-D-galactose (R00291, EC 5.1.3.2). Catalysed by UDP-glucose 4-epimerase: I862_03665.
* alpha-D-Glucose 6-phosphate <=> D-Fructose 6-phosphate (R13199, EC 5.3.1.9). Catalysed by glucose-6-phosphate isomerase: I862_04085.
* N-Acetyl-D-glucosamine => N-Acetyl-alpha-D-glucosamine 1-phosphate. N-Acetyl-D-glucosamine + ATP <=> N-Acetyl-alpha-D-glucosamine 1-phosphate + ADP (R08968, EC 2.7.1.162, 2.7.1.-). Catalysed by N-acetylmuramate 1-kinase: I862_00685.

Modules complete in this genome
* UDP-GlcNAc biosynthesis, prokaryotes, Fru-6P => UDP-GlcNAc (M00909)
* UDP-MurNAc biosynthesis, Fru-6P => UDP-MurNAc (M00995)
* UDP-GlcA/GalA biosynthesis, UDP-Glc => UDP-GlcA => UDP-GalA (M00999)
* GDP-Man biosynthesis, Fru-6P => GDP-Man (M01000)
